bin10.mdl (vicru93/Community-scale-metabolic-modelling-in-AD): Glutathione metabolism
Organism: an organism or community that the file does not name
4 reactions.
The model file names no subsystems; reactions are grouped by the subsystem or pathway that their identifiers have in BiGG, VMH, KEGG or MetaCyc, so a group may be only a fragment of its pathway.

reaction | equation | compartment | EC | gene rule | PMID
L-cysteinylglycine dipeptidase | Cys-Gly + H2O => Glycine + L-Cysteine | cytosol | 3.4.13.-, 3.4.13.18, 3.4.11.1, 3.4.11.23, 3.4.11.2 | - | -
Glutathione:protein-disulfide oxidoreductase | Oxidized glutathione + Protein dithiol => 2 GSH + Protein disulfide | cytosol | 1.8.4.2 | - | -
Glutathione:hydrogen-peroxide oxidoreductase | H2O2 + 2 GSH => 2 H2O + Oxidized glutathione | cytosol | 1.11.1.9 | - | -
glutathione gamma-glutamylaminopeptidase | H2O + GSH => L-Glutamate + Cys-Gly | cytosol | 2.3.2.2, 3.4.19.13 | - | -